A KEGG organism pathway
Organism: Pseudonocardia sp. AL041005-10 (Prokaryotes > Bacteria > Actinomycetota > Pseudonocardia)
The steps and any description are KEGG's general ones. This genome's genes are matched to them by orthology.

Genes
- WY02_23550: hypothetical protein [K03111]
- WY02_16430: recombinase RecF [K03629]
- WY02_18090: recombinase RecR [K06187]
- WY02_24745: recombinase RecA [K03553]
- WY02_04230: DNA polymerase I [K02335; EC 2.7.7.7]
- WY02_04205: ATP-dependent DNA helicase RuvA [K03550]
- WY02_04200: ATP-dependent DNA helicase RuvB [K03551; EC 5.6.2.4]
- WY02_05160: hypothetical protein [K03581; EC 3.1.11.5]
- WY02_27310: DNA polymerase III subunit alpha [K02337; EC 2.7.7.7]
- WY02_16420: DNA polymerase III subunit beta [K02338; EC 2.7.7.7]
- WY02_15395: DNA polymerase III subunit delta' [K02341; EC 2.7.7.7]
- WY02_05630: hypothetical protein [K02342; EC 2.7.7.7]
- WY02_06775: hypothetical protein [K02342; EC 2.7.7.7]
- WY02_03900: primosome assembly protein PriA [K04066; EC 5.6.2.4]

Name of this pathway: Homologous recombination - Pseudonocardia sp. AL041005-10
KEGG pathway psea03440
Class: Genetic Information Processing > Replication and repair
